filtered-Reactions.tbl (DriesClose/Validation-PaRMMoSaHN): D-xylose degradation I
Organism: an organism or community that the file does not name
7 reactions and 2 genes.

reaction | equation | compartment | EC | gene rule | PMID
rxn00223_c0: D-glucose aldose-ketose-isomerase | D-Glucose ⇌ D-Fructose | cytosol | 5.3.1.5 | KDHFCO_05260 | -
rxn15035_c0: D-glucose aldose-ketose-isomerase | beta-D-Glucose ⇌ D-Fructose | cytosol | 5.3.1.5 | KDHFCO_05260 | -
rxn15087_c0: alpha-D-Glucose aldose-ketose-isomerase | ALPHA-D-GLUCOSE ⇌ D-Fructose | cytosol | 5.3.1.5 | KDHFCO_05260 | -
rxn01044_c0: D-xylose aldose-ketose-isomerase | Xylose ⇌ D-Lyxulose | cytosol | 5.3.1.5 | KDHFCO_05260 | -
rxn01199_c0: ATP:D-xylulose 5-phosphotransferase | ATP + D-Lyxulose → H+ + ADP + D-Xylulose5-phosphate | cytosol | 2.7.1.17 | KDHFCO_12840 | -
rxn15191_c0: D-xylose aldose-ketose-isomerase | alpha-D-Xylose ⇌ D-Lyxulose | cytosol | 5.3.1.5 | KDHFCO_05260 | -
rxn15192_c0: D-xylose aldose-ketose-isomerase | beta-D-Xylose ⇌ D-Lyxulose | cytosol | 5.3.1.5 | KDHFCO_05260 | -